Path2Models BMID000000140709: Atrazine degradation
Organism: Ochrobactrum anthropi (strain ATCC 49188 / DSM 6882 / NCTC 12168)
1 reaction and 12 genes.
The model assigns no subsystems; reactions are grouped by the KEGG pathway of their KEGG reaction, so a group may be only a fragment of its pathway. Arrows are two-way because the pipeline did not curate directions.

reaction | equation | compartment | EC | gene rule | PMID
Urea amidohydrolase | 2 H(+) + urea + H2O <-> CO(2) + 2 NH4(+) | intracellular | 3.5.1.5 | Oant_0332 or Oant_0334 or Oant_0335 or Oant_2441 or Oant_2442 or Oant_2443 or MetaCyc_GJIT_340_MONOMER or MetaCyc_GJIT_2486_MONOMER or MetaCyc_GJIT_337_MONOMER or MetaCyc_GJIT_339_MONOMER or MetaCyc_GJIT_2487_MONOMER or MetaCyc_GJIT_2488_MONOMER | -